Cardiolipin Biosynthesis CL(16:0/16:0/19:0/i-22:0) (SMP0223389)

Organism: Homo sapiens
Category: Metabolic

Description
Cardiolipin (CL) is an important component of the inner mitochondrial membrane where it constitutes about 20% of the total lipid composition. It is essential for the optimal function of numerous enzymes that are involved in mitochondrial energy metabolism (Wikipedia). Cardiolipin biosynthesis occurs mainly in the mitochondria, but there also exists an alternative synthesis route for CDP-diacylglycerol that takes place in the endoplasmic reticulum. This second route may supplement this pathway. All membrane-localized enzymes are coloured dark green in the image. First, dihydroxyacetone phosphate (or glycerone phosphate) from glycolysis is used by the cytosolic enzyme glycerol-3-phosphate dehydrogenase [NAD(+)] to synthesize sn-glycerol 3-phosphate. Second, the mitochondrial outer membrane enzyme glycerol-3-phosphate acyltransferase esterifies an acyl-group to the sn-1 position of sn-glycerol 3-phosphate to form 1-acyl-sn-glycerol 3-phosphate (lysophosphatidic acid or LPA). Third, the enzyme 1-acyl-sn-glycerol-3-phosphate acyltransferase converts LPA into phosphatidic acid (PA or 1,2-diacyl-sn-glycerol 3-phosphate) by esterifying an acyl-group to the sn-2 position of the glycerol backbone. PA is then transferred to the inner mitochondrial membrane to continue cardiolipin synthesis. Fourth, magnesium-dependent phosphatidate cytidylyltransferase catalyzes the conversion of PA into CDP-diacylglycerol. Fifth, CDP-diacylglycerol--glycerol-3-phosphate 3-phosphatidyltransferase synthesizes phosphatidylglycerophosphate (PGP). Sixth, phosphatidylglycerophosphatase and protein-tyrosine phosphatase dephosphorylates PGP to form phosphatidylglycerol (PG). Last, cardiolipin synthase catalyzes the synthesis of cardiolipin by transferring a phosphatidyl group from a second CDP-diacylglycerol to PG. It requires a divalent metal cation cofactor.

Proteins
Glycerol-3-phosphate dehydrogenase [NAD(+)], cytoplasmic (GPD1, P21695); 1-Acyl-sn-glycerol-3-phosphate acyltransferase epsilon (AGPAT5, Q9NUQ2); Phosphatidate cytidylyltransferase 2 (CDS2, O95674); CDP-diacylglycerol--glycerol-3-phosphate 3-phosphatidyltransferase, mitochondrial (PGS1, Q32NB8); Phosphatidylglycerophosphatase and protein-tyrosine phosphatase 1 (PTPMT1, Q8WUK0); Cardiolipin synthase (CRLS1, Q9UJA2); Glycerol-3-phosphate acyltransferase

Genes in the diagram
GPAM

Metabolites
CDP-DG(14:0/14:0); CDP-DG(16:0/14:0); Coenzyme A; Cytidine monophosphate; Cytidine triphosphate; Dihydroxyacetone phosphate; Glycerol 3-phosphate; Hydrogen Ion; LysoPA(16:0/0:0); NAD; NADH; Oleoyl-CoA; PA(16:0/14:0); PG(16:0/16:0); PGP(16:0/14:0); Phosphate; Pyrophosphate; Tetradecanoyl-CoA ; Water

Reactions among these elements
1. Dihydroxyacetone phosphate + NADH => Glycerol 3-phosphate + NAD; enzyme: Glycerol-3-phosphate dehydrogenase [NAD(+)], cytoplasmic (GPD1)

References
PMID 16678169, PMID 21173190, PMID 22409430, PMID 18238778, PMID 24549054, PMID 7772607, PMID 14702039, PMID 17974005